1261068.4 (emmamglass/bacterialvaginosis_interactions): Taurine and hypotaurine metabolism
Organism: Gardnerella vaginalis JCP8151B
3 reactions and 2 genes.
The model file names no subsystems; reactions are grouped by the subsystem or pathway that their identifiers have in BiGG, VMH, KEGG or MetaCyc, so a group may be only a fragment of its pathway.
The model names genes by KEGG entries, such as gvh:HMPREF9231_0975. These are probably homologs, not this organism's own genes.

reaction | equation | compartment | EC | gene rule | PMID
rxn34298_c: Acetyl-Coa:Phosphate Acetyltransferase | Acetyl-CoA + Phosphate <=> Acetylphosphate + CoA | cytosol | 2.3.1.8 | gvh:HMPREF9231_0975 | -
rxn34299_c: Acetate Kinase (Ec:2.7.2.1) | ATP + Acetate <=> ADP + Acetylphosphate | cytosol | 2.7.2.1, 2.7.2.15 | gvh:HMPREF9231_0976 | -
rxn01785_c: Cysteamine:oxygen oxidoreductase | Cysteamine + O2 <=> Hypotaurine + H+ | cytosol | 1.13.11.19 | - | -

Genes: gvh:HMPREF9231_0975, gvh:HMPREF9231_0976